Metabolite Repair in an organism or community that the file does not name
Subsystem of P2_A3 (Mvgnu/glyclact), a genome-scale metabolic model of an organism or community that the file does not name. It holds 8 reactions and 2 genes.
The model file names no subsystems; reactions are grouped by the subsystem or pathway that their identifiers have in BiGG, VMH, KEGG or MetaCyc, so a group may be only a fragment of its pathway.

- H2O + NADH => (R)-NADHX in the cytosol. NADH hydratase, encoded by JCDJINHA_02135 (can also be spontaneous).
- Adenosine 5'-(3-{5-[(2S)-5-carbamoyl-2-hydroxy-3,4-dihydropyridin-1-yl]-5-deoxy-?-D-ribofuranosyl} dihydrogen diphosphate) <=> (R)-NADHX in the cytosol. NADHX epimerase, encoded by JCDJINHA_02731.
- H2O + NADH => Adenosine 5'-(3-{5-[(2S)-5-carbamoyl-2-hydroxy-3,4-dihydropyridin-1-yl]-5-deoxy-?-D-ribofuranosyl} dihydrogen diphosphate) in the cytosol. NADH hydratase, encoded by JCDJINHA_02135 (can also be spontaneous).
- ADP + Adenosine 5'-(3-{5-[(2S)-5-carbamoyl-2-hydroxy-3,4-dihydropyridin-1-yl]-5-deoxy-?-D-ribofuranosyl} dihydrogen diphosphate) => AMP + H+ + NADH + Phosphate in the cytosol. NADHX dehydratase, encoded by JCDJINHA_02731.
- H2O + NADPH => (R)-NADPHX in the cytosol. NADPH hydratase, encoded by JCDJINHA_02135 (can also be spontaneous).
- (R)-NADPHX <=> (S)-NADPHX in the cytosol. NADPHX epimerase, encoded by JCDJINHA_02731.
- ADP + (S)-NADPHX => AMP + H+ + NADPH + Phosphate in the cytosol. NADPHX dehydratase, encoded by JCDJINHA_02731.
- H2O + NADPH => (S)-NADPHX in the cytosol. NADPH hydratase, encoded by JCDJINHA_02135 (can also be spontaneous).

Genes: JCDJINHA_02135, JCDJINHA_02731